One subsystem of Path2Models BMID000000142539, a genome-scale metabolic model of Wolbachia endosymbiont of Onchocerca ochengi: 1 reaction and 1 gene.
The model assigns no subsystems; reactions are grouped by the KEGG pathway of their KEGG reaction, so a group may be only a fragment of its pathway. Arrows are two-way because the pipeline did not curate directions.

reaction | equation | compartment | EC | gene rule | PMID
5,10-Methylenetetrahydrofolate:glycine hydroxymethyltransferase | (6R)-5,10-methylenetetrahydrofolate + H2O + glycine ⇌ L-serine + (6S)-5,6,7,8-tetrahydrofolate | intracellular | 2.1.2.1 | wOo_04430 | -

Subsystem: Cyanoamino acid metabolism